Pathway: DNA replication - Paenibacillus sp. FSL R5-0345
KEGG pathway paef03030
Organism: Paenibacillus sp. FSL R5-0345 (Prokaryotes > Bacteria > Bacilli > Paenibacillus)
Derived from the reference map by orthology, which does not show that the pathway is active here.
Class: Genetic Information Processing > Replication and repair

A complex network of interacting proteins and enzymes is required for DNA replication. Generally, DNA replication follows a multistep enzymatic pathway. At the DNA replication fork, a DNA helicase (DnaB or MCM complex) precedes the DNA synthetic machinery and unwinds the duplex parental DNA in cooperation with the SSB or RPA. On the leading strand, replication occurs continuously in a 5 to 3 direction, whereas on the lagging strand, DNA replication occurs discontinuously by synthesis and joining of short Okazaki fragments. In prokaryotes, the leading strand replication apparatus consists of a DNA polymerase (pol III core), a sliding clamp (beta), and a clamp loader (gamma delta complex). The DNA primase (DnaG) is needed to form RNA primers. Normally, during replication of the lagging-strand DNA template, an RNA primer is removed either by an RNase H or by the 5 to 3 exonuclease activity of DNA pol I, and the DNA ligase joins the Okazaki fragments. In eukaryotes, three DNA polymerases (alpha, delta, and epsilon) have been identified. DNA primase forms a permanent complex with DNA polymerase alpha. PCNA and RFC function as a clamp and a clamp loader. FEN 1 and RNase H1 remove the RNA from the Okazaki fragments and DNA ligase I joins the DNA.

Genes:
R50345_10825: DNA polymerase III subunit epsilon [K02342; EC 2.7.7.7]
R50345_07125: DNA polymerase III subunit epsilon [K02342; EC 2.7.7.7]
R50345_09575: DNA polymerase III subunit alpha [K02337; EC 2.7.7.7]
polC (R50345_18640): DNA polymerase III PolC [K03763; EC 2.7.7.7]
R50345_00670: DNA polymerase III subunit gamma/tau [K02343; EC 2.7.7.7]
R50345_00155: ATPase [K02341; EC 2.7.7.7]
R50345_23640: DNA polymerase III subunit delta [K02340; EC 2.7.7.7]
R50345_00015: DNA polymerase III subunit beta [K02338; EC 2.7.7.7]
R50345_11945: hypothetical protein [K02338; EC 2.7.7.7]
R50345_30660: DNA helicase [K02314; EC 5.6.2.3]
R50345_23300: DNA primase [K02316; EC 2.7.7.101]
R50345_30715: single-stranded DNA-binding protein [K03111]
R50345_22015: ribonuclease H [K03469; EC 3.1.26.4]
R50345_18950: ribonuclease HII [K03470; EC 3.1.26.4]
R50345_09700: DNA polymerase I [K02335; EC 2.7.7.7]
R50345_28135: NAD-dependent DNA ligase LigA [K01972; EC 6.5.1.2]
